# Biosynthesis of secondary metabolites - Vigna umbellata (ricebean) (part 2 of 6)
KEGG pathway vum01110
Organism: Vigna umbellata (ricebean) (Eukaryotes > Plants > Eudicots > Pea family)
Derived from the reference map by orthology, which does not show that the pathway is active here.
Only part of this genome's gene assignments is listed here.

Lysine biosynthesis, DAP aminotransferase pathway, aspartate => lysine (module M00527, complete in this genome)
(5) 2,3,4,5-Tetrahydrodipicolinate <=> LL-2,6-Diaminoheptanedioate. LL-2,6-Diaminoheptanedioate + 2-Oxoglutarate <=> 2,3,4,5-Tetrahydrodipicolinate + L-Glutamate + H2O (R07613, EC 2.6.1.83). Catalysed by LL-diaminopimelate aminotransferase: 124841667, AGD2 (124848566).
(6) LL-2,6-Diaminoheptanedioate <=> meso-2,6-Diaminoheptanedioate (R02735, EC 5.1.1.7). Catalysed by diaminopimelate epimerase: 124833452.
(7) meso-2,6-Diaminoheptanedioate <=> L-Lysine. meso-2,6-Diaminoheptanedioate <=> L-Lysine + CO2 (R00451, EC 4.1.1.20). Catalysed by diaminopimelate decarboxylase: 124830265.

Ascorbate biosynthesis, plants, fructose-6P => ascorbate (module M00114, complete in this genome)
(1) D-Fructose 6-phosphate <=> D-Mannose 6-phosphate. D-Mannose 6-phosphate <=> D-Fructose 6-phosphate (R00772, EC 5.3.1.8). Catalysed by mannose-6-phosphate isomerase: 124848296.
(2) D-Mannose 6-phosphate <=> D-Mannose 1-phosphate (R01818, EC 5.4.2.8). Catalysed by phosphomannomutase: PMM (124844452).
(3) D-Mannose 1-phosphate <=> GDP-mannose. GTP + D-Mannose 1-phosphate <=> Diphosphate + GDP-mannose (R00885, EC 2.7.7.13). Catalysed by mannose-1-phosphate guanylyltransferase: 124823940, 124831887, 124833971, 124833973, 124843588.
(4) GDP-mannose <=> GDP-L-galactose (R00889, EC 5.1.3.18). Catalysed by GDP-D-mannose 3', 5'-epimerase: GME (124819469), 124845500, 124845501.
(5) GDP-L-galactose <=> beta-L-Galactose 1-phosphate. GDP-L-galactose + D-Mannose 1-phosphate <=> beta-L-Galactose 1-phosphate + GDP-mannose (R07678, EC 2.7.7.69). Catalysed by GDP-L-galactose phosphorylase: 124828672, 124833993.
(6) beta-L-Galactose 1-phosphate <=> L-Galactose. beta-L-Galactose 1-phosphate + H2O <=> L-Galactose + Orthophosphate (R07674, EC 3.1.3.93). Catalysed by inositol-phosphate phosphatase / L-galactose 1-phosphate phosphatase: LOC124836571 (124836571), LOC124839448 (124839448); inositol-phosphate phosphatase / L-galactose 1-phosphate phosphatase / histidinol-phosphatase: IMPL2.
(7) L-Galactose <=> L-Galactono-1,4-lactone. L-Galactose + NAD+ <=> L-Galactono-1,4-lactone + NADH + H+ (R07675, EC 1.1.1.316). Catalysed by L-galactose dehydrogenase: 124824695.
(8) L-Galactono-1,4-lactone <=> Ascorbate. L-Galactono-1,4-lactone + 2 Ferricytochrome c <=> Ascorbate + 2 Ferrocytochrome c + 2 H+ (R00640, EC 1.3.2.3). Catalysed by L-galactono-1,4-lactone dehydrogenase: GLDH (124840132).

Gibberellin A12 biosynthesis, plants, GAPP => GA12 (module M00927, complete in this genome)
(1) Geranylgeranyl diphosphate <=> ent-Copalyl diphosphate (R02068, EC 5.5.1.13). Catalysed by ent-copalyl diphosphate synthase: 124840706, 124845683.
(2) ent-Copalyl diphosphate <=> ent-Kaurene. ent-Copalyl diphosphate <=> ent-Kaurene + Diphosphate (R05092, EC 4.2.3.19). Catalysed by ent-kaurene synthase: GA2 (124838687).
(3) ent-Kaurene <=> Kaur-16-en-18-ol. ent-Kaurene + [Reduced NADPH---hemoprotein reductase] + Oxygen <=> Kaur-16-en-18-ol + [Oxidized NADPH---hemoprotein reductase] + H2O (R06291, EC 1.14.14.86). Catalysed by ent-kaurene oxidase: 124834400.
(4) Kaur-16-en-18-ol <=> Kaur-16-en-18-al. Kaur-16-en-18-ol + [Reduced NADPH---hemoprotein reductase] + Oxygen <=> Kaur-16-en-18-al + [Oxidized NADPH---hemoprotein reductase] + 2 H2O (R06292, EC 1.14.14.86). Catalysed by ent-kaurene oxidase: 124834400.
(5) Kaur-16-en-18-al <=> Kaur-16-en-18-oic acid. Kaur-16-en-18-al + [Reduced NADPH---hemoprotein reductase] + Oxygen <=> Kaur-16-en-18-oic acid + [Oxidized NADPH---hemoprotein reductase] + H2O (R06293, EC 1.14.14.86). Catalysed by ent-kaurene oxidase: 124834400.
(6) Kaur-16-en-18-oic acid <=> ent-7alpha-Hydroxykaur-16-en-19-oic acid. Kaur-16-en-18-oic acid + [Reduced NADPH---hemoprotein reductase] + Oxygen <=> ent-7alpha-Hydroxykaur-16-en-19-oic acid + [Oxidized NADPH---hemoprotein reductase] + H2O (R06294, EC 1.14.14.107). Catalysed by ent-kaurenoic acid monooxygenase: 124823460, 124849069, 124849074, 124849081.
(7) ent-7alpha-Hydroxykaur-16-en-19-oic acid <=> Gibberellin A12 aldehyde. ent-7alpha-Hydroxykaur-16-en-19-oic acid + [Reduced NADPH---hemoprotein reductase] + Oxygen <=> Gibberellin A12 aldehyde + [Oxidized NADPH---hemoprotein reductase] + 2 H2O (R06295, EC 1.14.14.107). Catalysed by ent-kaurenoic acid monooxygenase: 124823460, 124849069, 124849074, 124849081.
(8) Gibberellin A12 aldehyde <=> Gibberellin A12. Gibberellin A12 aldehyde + [Reduced NADPH---hemoprotein reductase] + Oxygen <=> Gibberellin A12 + [Oxidized NADPH---hemoprotein reductase] + H2O (R06297, EC 1.14.14.107). Catalysed by ent-kaurenoic acid monooxygenase: 124823460, 124849069, 124849074, 124849081.

Gibberellin A4/A1 biosynthesis, plants, GA12/GA53 => GA4/GA1 (module M00928, complete in this genome)
(1) Gibberellin A12 <=> Gibberellin A15 open lactone. Gibberellin A12 + 2-Oxoglutarate + Oxygen <=> Gibberellin A15 open lactone + Succinate + CO2 (R06322, EC 1.14.11.12). Catalysed by gibberellin-44 dioxygenase: LOC124820935 (124820935), LOC124824344 (124824344), LOC124835877 (124835877), LOC124839832 (124839832), 124839834, LOC124841137 (124841137), LOC124848867 (124848867).
(2) Gibberellin A15 open lactone <=> Gibberellin A24. Gibberellin A15 open lactone + 2-Oxoglutarate + Oxygen <=> Gibberellin A24 + Succinate + CO2 + H2O (R06323, EC 1.14.11.12). Catalysed by gibberellin-44 dioxygenase: LOC124820935, LOC124824344, LOC124835877, LOC124839832, 124839834, LOC124841137, LOC124848867.
(3) Gibberellin A24 <=> Gibberellin A9. Gibberellin A24 <=> Gibberellin A9 + CO2 (R06326, EC 1.14.11.12). Catalysed by gibberellin-44 dioxygenase: LOC124820935, LOC124824344, LOC124835877, LOC124839832, 124839834, LOC124841137, LOC124848867.
(4) Gibberellin A9 <=> Gibberellin A4. Gibberellin A9 + 2-Oxoglutarate + Oxygen <=> Gibberellin A4 + Succinate + CO2 (R06336, EC 1.14.11.15). Catalysed by gibberellin 3beta-dioxygenase: LOC124827893 (124827893), LOC124828572 (124828572), LOC124835596 (124835596), LOC124844240 (124844240), LOC124844247 (124844247).
(5) New starting compound: Gibberellin A53 <=> Gibberellin A44 diacid. Gibberellin A53 + 2-Oxoglutarate + Oxygen <=> Gibberellin A44 diacid + Succinate + CO2 (R05097, EC 1.14.11.12). Catalysed by gibberellin-44 dioxygenase: LOC124820935, LOC124824344, LOC124835877, LOC124839832, 124839834, LOC124841137, LOC124848867.
(6) Gibberellin A44 diacid <=> Gibberellin A19. Gibberellin A44 diacid + 2-Oxoglutarate + Oxygen <=> Gibberellin A19 + Succinate + CO2 + H2O (R03806, EC 1.14.11.12). Catalysed by gibberellin-44 dioxygenase: LOC124820935, LOC124824344, LOC124835877, LOC124839832, 124839834, LOC124841137, LOC124848867.
(7) Gibberellin A19 <=> Gibberellin A20. Gibberellin A19 + 2 2-Oxoglutarate + 2 Oxygen <=> Gibberellin A20 + 3 CO2 + 2 Succinate + H2O (R03807, EC 1.14.11.12). Catalysed by gibberellin-44 dioxygenase: LOC124820935, LOC124824344, LOC124835877, LOC124839832, 124839834, LOC124841137, LOC124848867.
(8) Gibberellin A20 <=> Gibberellin A1. Gibberellin A20 + 2-Oxoglutarate + Oxygen <=> Gibberellin A1 + Succinate + CO2 (R03009, EC 1.14.11.15). Catalysed by gibberellin 3beta-dioxygenase: LOC124827893, LOC124828572, LOC124835596, LOC124844240, LOC124844247.

Shikimate pathway, phosphoenolpyruvate + erythrose-4P => chorismate (module M00022, complete in this genome)
(1) Phosphoenolpyruvate + D-Erythrose 4-phosphate <=> 2-Dehydro-3-deoxy-D-arabino-heptonate 7-phosphate. Phosphoenolpyruvate + D-Erythrose 4-phosphate + H2O <=> 2-Dehydro-3-deoxy-D-arabino-heptonate 7-phosphate + Orthophosphate (R01826, EC 2.5.1.54). Catalysed by 3-deoxy-7-phosphoheptulonate synthase: 124826782, 124838358, 124838359, 124840169.
(2) 2-Dehydro-3-deoxy-D-arabino-heptonate 7-phosphate <=> 3-Dehydroquinate. 2-Dehydro-3-deoxy-D-arabino-heptonate 7-phosphate <=> 3-Dehydroquinate + Orthophosphate (R03083, EC 4.2.3.4). Catalysed by 3-dehydroquinate synthase: LOC124835726 (124835726).
(3) 3-Dehydroquinate <=> 3-Dehydroshikimate. 3-Dehydroquinate <=> 3-Dehydroshikimate + H2O (R03084, EC 4.2.1.10). Catalysed by 3-dehydroquinate dehydratase / shikimate dehydrogenase: 124824134, 124825150, 124826945, 124837570.
(4) 3-Dehydroshikimate <=> Shikimate. Shikimate + NADP+ <=> 3-Dehydroshikimate + NADPH + H+ (R02413, EC 1.1.1.25). Catalysed by 3-dehydroquinate dehydratase / shikimate dehydrogenase: 124824134, 124825150, 124826945, 124837570.
(5) Shikimate <=> Shikimate 3-phosphate. ATP + Shikimate <=> ADP + Shikimate 3-phosphate (R02412, EC 2.7.1.71). Catalysed by shikimate kinase: 124820678, 124826301.
(6) Shikimate 3-phosphate <=> 5-O-(1-Carboxyvinyl)-3-phosphoshikimate. Phosphoenolpyruvate + Shikimate 3-phosphate <=> Orthophosphate + 5-O-(1-Carboxyvinyl)-3-phosphoshikimate (R03460, EC 2.5.1.19). Catalysed by 3-phosphoshikimate 1-carboxyvinyltransferase: 124820078.
(7) 5-O-(1-Carboxyvinyl)-3-phosphoshikimate <=> Chorismate. 5-O-(1-Carboxyvinyl)-3-phosphoshikimate <=> Chorismate + Orthophosphate (R01714, EC 4.2.3.5). Catalysed by chorismate synthase: EMB1144 (124824005).

Castasterone biosynthesis, plants, campesterol => castasterone (module M00371, complete in this genome)
(1) Campesterol <=> 22alpha-Hydroxy-campesterol. Campesterol + Oxygen + [Reduced NADPH---hemoprotein reductase] <=> 22alpha-Hydroxy-campesterol + [Oxidized NADPH---hemoprotein reductase] + H2O (R07445, EC 1.14.14.178). Catalysed by steroid 22S-hydroxylase: DWF4 (124824410), 124826501.
(2) 22alpha-Hydroxy-campesterol <=> (22S)-22-Hydroxycampest-4-en-3-one. 22alpha-Hydroxy-campesterol + [Reduced NADPH---hemoprotein reductase] + Oxygen <=> (22S)-22-Hydroxycampest-4-en-3-one + [Oxidized NADPH---hemoprotein reductase] + 2 H2O (R07446, EC 1.14.19.79). Catalysed by 3beta,22alpha-dihydroxysteroid 3-dehydrogenase: 124840902, 124840912, CPD (124848030).
(3) (22S)-22-Hydroxycampest-4-en-3-one <=> 22alpha-Hydroxy-5alpha-campestan-3-one. (22S)-22-Hydroxycampest-4-en-3-one + NADPH + H+ <=> 22alpha-Hydroxy-5alpha-campestan-3-one + NADP+ (R07447, EC 1.3.1.22). Catalysed by steroid 5-alpha-reductase: DET2 (124836748).
(4) 22alpha-Hydroxy-5alpha-campestan-3-one <=> 3-Dehydro-6-deoxoteasterone. 22alpha-Hydroxy-5alpha-campestan-3-one + [Reduced NADPH---hemoprotein reductase] + Oxygen <=> 3-Dehydro-6-deoxoteasterone + [Oxidized NADPH---hemoprotein reductase] + H2O (R07791, EC 1.14.14.147). Catalysed by 3-epi-6-deoxocathasterone 23-monooxygenase: 124819874, 124834822; 3-epi-6-deoxocathasterone 23-monooxygenase: CYP90D1 (124849044).
(5) 3-Dehydro-6-deoxoteasterone => 6-Deoxotyphasterol. Reaction R07473.
(6) 6-Deoxotyphasterol <=> 6-Deoxocastasterone. 6-Deoxotyphasterol + NADPH + H+ + Oxygen <=> 6-Deoxocastasterone + NADP+ + H2O (R07474, EC 1.14.-.-). Catalysed by typhasterol/6-deoxotyphasterol 2alpha-hydroxylase: 124820109.
(7) 6-Deoxocastasterone <=> 6alpha-Hydroxycastasterone. 6-Deoxocastasterone + Oxygen + [Reduced NADPH---hemoprotein reductase] <=> 6alpha-Hydroxycastasterone + H2O + [Oxidized NADPH---hemoprotein reductase] (R07450, EC 1.14.14.179). Catalysed by brassinosteroid 6-oxygenase: 124819671, 124832523, 124839185.
(8) 6alpha-Hydroxycastasterone <=> Castasterone. 6alpha-Hydroxycastasterone + Oxygen + [Reduced NADPH---hemoprotein reductase] <=> Castasterone + 2 H2O + [Oxidized NADPH---hemoprotein reductase] (R07451, EC 1.14.14.179). Catalysed by brassinosteroid 6-oxygenase: 124819671, 124832523, 124839185.

Tryptophan biosynthesis, chorismate => tryptophan (module M00023, complete in this genome)
(1) Chorismate <=> Anthranilate. Chorismate + Ammonia <=> Anthranilate + Pyruvate + H2O (R00985, EC 4.1.3.27). Catalysed by anthranilate synthase component I: 124840793, 124840956, 124846466; anthranilate synthase component II: 124829439, 124829532. Alternatively: Chorismate + L-Glutamine <=> Anthranilate + Pyruvate + L-Glutamate (R00986, EC 4.1.3.27). Catalysed by anthranilate synthase component I: 124840793, 124840956, 124846466; anthranilate synthase component II: 124829439, 124829532.
(2) Anthranilate <=> N-(5-Phospho-D-ribosyl)anthranilate. N-(5-Phospho-D-ribosyl)anthranilate + Diphosphate <=> Anthranilate + 5-Phospho-alpha-D-ribose 1-diphosphate (R01073, EC 2.4.2.18). Catalysed by anthranilate phosphoribosyltransferase: TRP1 (124824088).
(3) N-(5-Phospho-D-ribosyl)anthranilate <=> 1-(2-Carboxyphenylamino)-1-deoxy-D-ribulose 5-phosphate (R03509, EC 5.3.1.24). Catalysed by phosphoribosylanthranilate isomerase: 124823366.
(4) 1-(2-Carboxyphenylamino)-1-deoxy-D-ribulose 5-phosphate <=> Indoleglycerol phosphate. 1-(2-Carboxyphenylamino)-1-deoxy-D-ribulose 5-phosphate <=> Indoleglycerol phosphate + CO2 + H2O (R03508, EC 4.1.1.48). Catalysed by indole-3-glycerol phosphate synthase: 124830700.
(5) Indoleglycerol phosphate <=> L-Tryptophan. L-Serine + Indoleglycerol phosphate <=> L-Tryptophan + D-Glyceraldehyde 3-phosphate + H2O (R02722, EC 4.2.1.20). Catalysed by tryptophan synthase alpha chain: 124829684, 124835820; tryptophan synthase beta chain: 124820894; tryptophan synthase beta chain: 124839581.

Threonine biosynthesis, aspartate => homoserine => threonine (module M00018, complete in this genome)
(1) L-Aspartate <=> 4-Phospho-L-aspartate. Reaction R00480 (124841104, 124823890, LOC124832055, 124839709, LOC148200923), as in step 1 of module M00527.
(2) 4-Phospho-L-aspartate <=> L-Aspartate 4-semialdehyde. Reaction R02291 (124822302), as in step 2 of module M00527.
(3) L-Aspartate 4-semialdehyde <=> L-Homoserine. L-Homoserine + NAD+ <=> L-Aspartate 4-semialdehyde + NADH + H+ (R01773, EC 1.1.1.3). Catalysed by bifunctional aspartokinase / homoserine dehydrogenase 1: 124823890, LOC124832055, 124839709, LOC148200923. Alternatively: L-Homoserine + NADP+ <=> L-Aspartate 4-semialdehyde + NADPH + H+ (R01775, EC 1.1.1.3). Catalysed by bifunctional aspartokinase / homoserine dehydrogenase 1: 124823890, LOC124832055, 124839709, LOC148200923.
(4) L-Homoserine <=> O-Phospho-L-homoserine. ATP + L-Homoserine <=> ADP + O-Phospho-L-homoserine (R01771, EC 2.7.1.39). Catalysed by homoserine kinase: 124825296, HSK (124837163).
(5) O-Phospho-L-homoserine <=> L-Threonine. O-Phospho-L-homoserine + H2O <=> L-Threonine + Orthophosphate (R01466, EC 4.2.3.1). Catalysed by threonine synthase: 124823553, 124843320.

Flavanone biosynthesis, phenylalanine => naringenin (module M00137, complete in this genome)
(1) L-Phenylalanine <=> trans-Cinnamate. Reaction R00697 (124820676, 124820899, 124830268, 124830269, 124830270, 124830276, 124835178, 124835449, 124847222, 124847223), as in step 1 of module M00039.
(2) trans-Cinnamate <=> 4-Coumarate. Reaction R02253 (124828697, 124830235, 124843217), as in step 2 of module M00039.
(3) 4-Coumarate <=> p-Coumaroyl-CoA. Reaction R01616 (124820480, 124821864, 124826919, 124834000, 124835102, 124835105, 124835107, 124837978, ACOS5, 124840409, 124842685, 124843272, 124844293, 124847644), as in step 4 of module M00039.
(4) p-Coumaroyl-CoA <=> Naringenin chalcone. p-Coumaroyl-CoA + 3 Malonyl-CoA <=> Naringenin chalcone + 4 CoA + 3 CO2 (R01613, EC 2.3.1.74). Catalysed by chalcone synthase: LOC124820777 (124820777), LOC124820778 (124820778), LOC124823398 (124823398), 124823446, 124827397, 124836030, LOC124841157 (124841157), LOC124844025 (124844025), 124844026, 124844028, LOC124845001 (124845001), LOC148197846 (148197846).
(5) Naringenin chalcone <=> Naringenin. Naringenin <=> Naringenin chalcone (R02446, EC 5.5.1.6). Catalysed by chalcone isomerase: CHIL (124821786), 124846774.

Pterocarpan biosynthesis, daidzein => medicarpin (module M00942, complete in this genome)
(1) Daidzein <=> Formononetin. Daidzein + S-Adenosyl-L-methionine <=> Formononetin + S-Adenosyl-L-homocysteine (R06564, EC 2.1.1.46, 2.1.1.212). Catalysed by 2,7,4'-trihydroxyisoflavanone 4'-O-methyltransferase / isoflavone 4'-O-methyltransferase: 124837707, 124845747.
(2) Formononetin <=> 2'-Hydroxyformononetin. Formononetin + [Reduced NADPH---hemoprotein reductase] + Oxygen <=> 2'-Hydroxyformononetin + [Oxidized NADPH---hemoprotein reductase] + H2O (R06560, EC 1.14.14.89, 1.14.14.90). Catalysed by isoflavone/4'-methoxyisoflavone 2'-hydroxylase: 124819551, 124819859, 124819860, 124820099, 124821473, 124824847, 124824851, 124824852, 124831492, 124834207, 124835762, 124835763, 124841436, 124842976, 124842977.
(3) 2'-Hydroxyformononetin <=> (-)-Vestitone. 2'-Hydroxyformononetin + NADPH + H+ <=> (-)-Vestitone + NADP+ (R06562, EC 1.3.1.45). Catalysed by 2'-hydroxyisoflavone reductase: 124830904, 124833855.
(4) (-)-Vestitone <=> 7,2'-Dihydroxy-4'-methoxy-isoflavanol. (-)-Vestitone + NADPH + H+ <=> 7,2'-Dihydroxy-4'-methoxy-isoflavanol + NADP+ (R07737, EC 1.1.1.348). Catalysed by vestitone reductase: 124826905, 124835625.
(5) 7,2'-Dihydroxy-4'-methoxy-isoflavanol <=> Medicarpin. 7,2'-Dihydroxy-4'-methoxy-isoflavanol <=> Medicarpin + H2O (R07738, EC 4.2.1.139). Catalysed by pterocarpan synthase: 124823009, 124844910, 124844911, 124844912.

Abscisic acid biosynthesis, plants, 9'-cis-neoxanthin/9-cis-violaxanthin => abscisic acid (module M00372, complete in this genome)
(1) 9'-cis-Neoxanthin <=> Xanthoxin. 9'-cis-Neoxanthin + Oxygen <=> Xanthoxin + C25-Allenic-apo-aldehyde (R06952, EC 1.13.11.51). Catalysed by 9-cis-epoxycarotenoid dioxygenase: NCED4 (124824799), 124824867, 124832363.
(2) New starting compound: 9-cis-Violaxanthin <=> Xanthoxin. 9-cis-Violaxanthin + Oxygen <=> Xanthoxin + C25-Epoxy-apo-aldehyde (R06953, EC 1.13.11.51). Catalysed by 9-cis-epoxycarotenoid dioxygenase: NCED4, 124824867, 124832363.
(3) Xanthoxin <=> Abscisic aldehyde. Xanthoxin + NAD+ <=> Abscisic aldehyde + NADH + H+ (R06954, EC 1.1.1.288). Catalysed by xanthoxin dehydrogenase: 124842493, 124845387.
(4) Abscisic aldehyde <=> Abscisate. Abscisic aldehyde + H2O + Oxygen <=> Abscisate + Hydrogen peroxide (R06957, EC 1.2.3.14). Catalysed by abscisic-aldehyde oxidase: 124845305.

Leucine biosynthesis, 2-oxoisovalerate => 2-oxoisocaproate (module M00432, complete in this genome)
(1) 3-Methyl-2-oxobutanoic acid + Acetyl-CoA <=> alpha-Isopropylmalate. alpha-Isopropylmalate + CoA <=> Acetyl-CoA + 3-Methyl-2-oxobutanoic acid + H2O (R01213, EC 2.3.3.13). Catalysed by 2-isopropylmalate synthase: 124834440, 124846570.
(2) alpha-Isopropylmalate <=> (2R,3S)-3-Isopropylmalate. alpha-Isopropylmalate <=> 2-Isopropylmaleate + H2O (R03968, EC 4.2.1.33). Catalysed by 3-isopropylmalate/(R)-2-methylmalate dehydratase large subunit: 124837425, 124847241; 3-isopropylmalate/(R)-2-methylmalate dehydratase small subunit: 124835572. Then: (2R,3S)-3-Isopropylmalate <=> 2-Isopropylmaleate + H2O (R04001, EC 4.2.1.33). Catalysed by 3-isopropylmalate/(R)-2-methylmalate dehydratase large subunit: 124837425, 124847241; 3-isopropylmalate/(R)-2-methylmalate dehydratase small subunit: 124835572.
(3) (2R,3S)-3-Isopropylmalate => 4-Methyl-2-oxopentanoate. (2R,3S)-3-Isopropylmalate + NAD+ <=> (2S)-2-Isopropyl-3-oxosuccinate + NADH + H+ (R04426, EC 1.1.1.85). Catalysed by 3-isopropylmalate dehydrogenase: 124843260. Then: 4-Methyl-2-oxopentanoate + CO2 <=> (2S)-2-Isopropyl-3-oxosuccinate (R01652). Non-enzymatic.

Isoflavone biosynthesis, liquiritigenin/naringenin => daidzein/genistein (module M00941, complete in this genome)
(1) Liquiritigenin <=> 2,7,4'-Trihydroxyisoflavanone. Liquiritigenin + Oxygen + [Reduced NADPH---hemoprotein reductase] <=> 2,7,4'-Trihydroxyisoflavanone + H2O + [Oxidized NADPH---hemoprotein reductase] (R07777, EC 1.14.14.87). Catalysed by 2-hydroxyisoflavanone synthase: 124839830, 124842155.
(2) 2,7,4'-Trihydroxyisoflavanone <=> Daidzein. 2,7,4'-Trihydroxyisoflavanone <=> Daidzein + H2O (R07317, EC 4.2.1.105). Catalysed by 2-hydroxyisoflavanone dehydratase: 124848192.
(3) New starting compound: Naringenin <=> 2-Hydroxy-2,3-dihydrogenistein. Naringenin + Oxygen + [Reduced NADPH---hemoprotein reductase] <=> 2-Hydroxy-2,3-dihydrogenistein + H2O + [Oxidized NADPH---hemoprotein reductase] (R07778, EC 1.14.14.87). Catalysed by 2-hydroxyisoflavanone synthase: 124839830, 124842155.
(4) 2-Hydroxy-2,3-dihydrogenistein <=> Genistein. 2-Hydroxy-2,3-dihydrogenistein <=> Genistein + H2O (R06793, EC 4.2.1.105). Catalysed by 2-hydroxyisoflavanone dehydratase: 124848192.

Lutein biosynthesis, plants, lycopene => lutein (module M01040, complete in this genome)
(1) Lycopene <=> delta-Carotene (R06963, EC 5.5.1.18). Catalysed by lycopene epsilon-cyclase: LUT2 (124839291).
(2) delta-Carotene <=> alpha-Carotene (R06962, EC 5.5.1.19). Catalysed by lycopene beta-cyclase: LYC (124844273).
(3) alpha-Carotene <=> Zeinoxanthin. alpha-Carotene + 2 Reduced ferredoxin + H+ + Oxygen <=> Zeinoxanthin + 2 Oxidized ferredoxin + H2O (R07530, EC 1.14.15.24, 1.14.-.-). Catalysed by beta-carotene 3-hydroxylase: 124839876, 124844719; beta-ring hydroxylase: CYP97A3 (124833942).
(4) Zeinoxanthin <=> Lutein. Zeinoxanthin + [Reduced NADPH---hemoprotein reductase] + Oxygen <=> Lutein + [Oxidized NADPH---hemoprotein reductase] + H2O (R07531, EC 1.14.14.158). Catalysed by carotenoid epsilon hydroxylase: LUT1 (124828972).

Xanthophyll cycle (module M01046, complete in this genome)
(1) Violaxanthin <=> Antheraxanthin. Violaxanthin + Ascorbate <=> Antheraxanthin + Dehydroascorbate + H2O (R07178, EC 1.23.5.1). Catalysed by violaxanthin de-epoxidase: NPQ1 (124837897).
(2) Antheraxanthin <=> Zeaxanthin. Antheraxanthin + Ascorbate <=> Zeaxanthin + Dehydroascorbate + H2O (R07179, EC 1.23.5.1). Catalysed by violaxanthin de-epoxidase: NPQ1.
(3) Zeaxanthin <=> Antheraxanthin. Zeaxanthin + 2 Reduced ferredoxin + 2 H+ + Oxygen <=> Antheraxanthin + 2 Oxidized ferredoxin + H2O (R06946, EC 1.14.15.21). Catalysed by zeaxanthin epoxidase: 124822758, 124833307, 124834330.
(4) Antheraxanthin <=> Violaxanthin. Antheraxanthin + 2 Reduced ferredoxin + 2 H+ + Oxygen <=> Violaxanthin + 2 Oxidized ferredoxin + H2O (R06947, EC 1.14.15.21). Catalysed by zeaxanthin epoxidase: 124822758, 124833307, 124834330.

Zeaxanthin biosynthesis, lycopene => beta-carotene => zeaxanthin (module M01045, complete in this genome)
(1) Lycopene <=> gamma-Carotene (R05341, EC 5.5.1.19). Catalysed by lycopene beta-cyclase: LYC.
(2) gamma-Carotene <=> beta-Carotene (R03824, EC 5.5.1.19). Catalysed by lycopene beta-cyclase: LYC.
(3) beta-Carotene <=> beta-Cryptoxanthin. beta-Carotene + 2 Reduced ferredoxin + H+ + Oxygen <=> beta-Cryptoxanthin + 2 Oxidized ferredoxin + H2O (R07558, EC 1.14.15.24, 1.14.-.-). Catalysed by beta-carotene 3-hydroxylase: 124839876, 124844719; beta-ring hydroxylase: CYP97A3.
(4) beta-Cryptoxanthin <=> Zeaxanthin. beta-Cryptoxanthin + 2 Reduced ferredoxin + H+ + Oxygen <=> Zeaxanthin + 2 Oxidized ferredoxin + H2O (R07559, EC 1.14.15.24, 1.14.-.-). Catalysed by beta-carotene 3-hydroxylase: 124839876, 124844719; beta-ring hydroxylase: CYP97A3.

Ethylene biosynthesis, methionine => ethylene (module M00368, complete in this genome)
(1) L-Methionine <=> S-Adenosyl-L-methionine. Orthophosphate + Diphosphate + S-Adenosyl-L-methionine <=> ATP + L-Methionine + H2O (R00177, EC 2.5.1.6). Catalysed by S-adenosylmethionine synthetase: 124821483, 124825062, MAT3 (124827355), 124836604, 124838241, 124838244, 124838269.
(2) S-Adenosyl-L-methionine <=> 1-Aminocyclopropane-1-carboxylate. S-Adenosyl-L-methionine <=> 1-Aminocyclopropane-1-carboxylate + 5'-Methylthioadenosine (R00179, EC 4.4.1.14). Catalysed by 1-aminocyclopropane-1-carboxylate synthase: 124821753, 124823211, 124827856, 124846096, 124848487; 1-aminocyclopropane-1-carboxylate synthase 1/2/6: ACS6 (124827298), 124833932, 124845029.
(3) 1-Aminocyclopropane-1-carboxylate <=> Ethylene. 1-Aminocyclopropane-1-carboxylate + Ascorbate + Oxygen <=> Ethylene + Cyanide ion + Dehydroascorbate + CO2 + 2 H2O (R07214, EC 1.14.17.4). Catalysed by aminocyclopropanecarboxylate oxidase: 124823267, 124830862, 124830864, 124832008, 124832977, 124833703, 124841262, 124841263, 124845908.

C10-C20 isoprenoid biosynthesis, bacteria (module M00364, complete in this genome)
(1) Dimethylallyl diphosphate + Isopentenyl diphosphate <=> Geranyl diphosphate. Dimethylallyl diphosphate + Isopentenyl diphosphate <=> Diphosphate + Geranyl diphosphate (R01658, EC 2.5.1.1). Catalysed by farnesyl diphosphate synthase: 124848640; geranylgeranyl diphosphate synthase, type II: LOC124827393 (124827393), LOC124829029 (124829029), GGR (124844235); geranyl diphosphate synthase: GPS1 (124827749).
(2) Geranyl diphosphate + Isopentenyl diphosphate <=> trans,trans-Farnesyl diphosphate. Geranyl diphosphate + Isopentenyl diphosphate <=> Diphosphate + trans,trans-Farnesyl diphosphate (R02003, EC 2.5.1.10). Catalysed by farnesyl diphosphate synthase: 124848640; geranylgeranyl diphosphate synthase, type II: LOC124827393, LOC124829029, GGR.
(3) trans,trans-Farnesyl diphosphate + Isopentenyl diphosphate <=> Geranylgeranyl diphosphate. trans,trans-Farnesyl diphosphate + Isopentenyl diphosphate <=> Diphosphate + Geranylgeranyl diphosphate (R02061, EC 2.5.1.29). Catalysed by geranylgeranyl diphosphate synthase, type II: LOC124827393, LOC124829029, GGR.

Tyrosine biosynthesis, chorismate => arogenate => tyrosine (module M00040, complete in this genome)
(1) Chorismate <=> Prephenate (R01715, EC 5.4.99.5). Catalysed by chorismate mutase: 124821333, 124824114, 124834969, CM2 (124835439), 124844613.
(2) Prephenate <=> L-Arogenate. Oxaloacetate + L-Arogenate <=> L-Aspartate + Prephenate (R01731, EC 2.6.1.78). Catalysed by bifunctional aspartate aminotransferase and glutamate/aspartate-prephenate aminotransferase: 124846732, 124847293.
(3) L-Arogenate <=> L-Tyrosine. L-Arogenate + NADP+ <=> L-Tyrosine + CO2 + NADPH + H+ (R00733, EC 1.3.1.78). Catalysed by arogenate dehydrogenase (NADP+), plant: 124823326, 124837147, 124837148.

Flavonoid biosynthesis, naringenin => pelargonidin (module M00138, complete in this genome)
(1) Naringenin <=> Dihydrokaempferol. Naringenin + 2-Oxoglutarate + Oxygen <=> Dihydrokaempferol + Succinate + CO2 (R02444, EC 1.14.11.9). Catalysed by naringenin 3-dioxygenase: F3H (124822906).
(2) Dihydrokaempferol <=> cis-3,4-Leucopelargonidin. cis-3,4-Leucopelargonidin + NADP+ <=> Dihydrokaempferol + NADPH + H+ (R03123, EC 1.1.1.219). Catalysed by bifunctional dihydroflavonol 4-reductase/flavanone 4-reductase: 124830594, 124830645, LOC124830655 (124830655).
(3) cis-3,4-Leucopelargonidin <=> Pelargonidin. cis-3,4-Leucopelargonidin + 2-Oxoglutarate + Oxygen <=> Pelargonidin + Succinate + CO2 + 2 H2O (R04276, EC 1.14.20.4). Catalysed by anthocyanidin synthase: LDOX (124836972).

Cysteine biosynthesis, serine => cysteine (module M00021, complete in this genome)
(1) L-Serine <=> O-Acetyl-L-serine. L-Serine + Acetyl-CoA <=> O-Acetyl-L-serine + CoA (R00586, EC 2.3.1.30). Catalysed by serine O-acetyltransferase: 124821425, 124831789, 124831791, 124835207, 124835310, SERAT1;1 (124839781).
(2) O-Acetyl-L-serine + Hydrogen sulfide <=> L-Cysteine. O-Acetyl-L-serine + Hydrogen sulfide <=> L-Cysteine + Acetate (R00897, EC 2.5.1.47). Catalysed by cysteine synthase: 124820421, 124821101, 124824772, 124838353, 124841708, 124844490; L-3-cyanoalanine synthase/ cysteine synthase: CYSC1 (124827367).

Flavanone biosynthesis, p-coumaroyl-CoA => liquiritigenin (module M00940, complete in this genome)
(1) p-Coumaroyl-CoA <=> Isoliquiritigenin. p-Coumaroyl-CoA + 3 Malonyl-CoA + NADPH + H+ <=> Isoliquiritigenin + 4 CoA + 3 CO2 + NADP+ + H2O (R06568, EC 2.3.1.170). Catalysed by chalcone synthase: LOC124820777, LOC124820778, LOC124823398, 124823446, 124827397, 124836030, LOC124841157, LOC124844025, 124844026, 124844028, LOC124845001, LOC148197846; chalcone reductase: 124819729, 124819885, 124831673, 124831674, 124831675, 124838841, 124842404, 124847694.
(2) Isoliquiritigenin <=> Liquiritigenin (R06556, EC 5.5.1.6). Catalysed by chalcone isomerase: CHIL, 124846774.

Plastoquinone biosynthesis, homogentisate + solanesyl-PP => plastoquinol (module M00933, complete in this genome)
(1) Homogentisate + all-trans-Nonaprenyl diphosphate <=> 2-Methyl-6-solanyl-1,4-benzoquinol. Homogentisate + all-trans-Nonaprenyl diphosphate <=> 2-Methyl-6-solanyl-1,4-benzoquinol + Diphosphate + CO2 (R08782, EC 2.5.1.117). Catalysed by homogentisate solanesyltransferase: 124845334.
(2) 2-Methyl-6-solanyl-1,4-benzoquinol <=> Plastoquinol-9. S-Adenosyl-L-methionine + 2-Methyl-6-solanyl-1,4-benzoquinol <=> S-Adenosyl-L-homocysteine + Plastoquinol-9 (R10709, EC 2.1.1.295). Catalysed by MPBQ/MSBQ methyltransferase: 124838164, APG1.

Photorespiration (module M00532, partly present)
(1) D-Ribulose 1,5-bisphosphate <=> 2-Phosphoglycolate + 3-Phospho-D-glycerate. D-Ribulose 1,5-bisphosphate + Oxygen <=> 3-Phospho-D-glycerate + 2-Phosphoglycolate (R03140, EC 4.1.1.39). Catalysed by ribulose-bisphosphate carboxylase small chain: 124822230, 124839786, 124839787, 124848795.
(2) 2-Phosphoglycolate <=> Glycolate. 2-Phosphoglycolate + H2O <=> Glycolate + Orthophosphate (R01334, EC 3.1.3.18). Catalysed by phosphoglycolate phosphatase: 124825306, PGLP2 (124848642).
(3) Glycolate + Oxygen <=> Glyoxylate + Hydrogen peroxide (R00475, EC 1.1.3.15). Catalysed by (S)-2-hydroxy-acid oxidase: 124824869.
(4) Hydrogen peroxide <=> Oxygen. 2 Hydrogen peroxide <=> Oxygen + 2 H2O (R00009, EC 1.11.1.6). Catalysed by catalase: 124845211, 124845483.
(5) From the product of step 3: Glyoxylate + L-Glutamate <=> 2-Oxoglutarate + Glycine. Glycine + 2-Oxoglutarate <=> Glyoxylate + L-Glutamate (R00372, EC 2.6.1.4, 2.6.1.44). Catalysed by alanine-glyoxylate transaminase / (R)-3-amino-2-methylpropionate-pyruvate transaminase: 124831983, AGT2 (124841619); alanine-glyoxylate transaminase / serine-glyoxylate transaminase / serine-pyruvate transaminase: 124835222; glutamate--glyoxylate aminotransferase: 124833860.
* Alternative to step 5: Glyoxylate => Glycine. L-Alanine + Glyoxylate <=> Pyruvate + Glycine (R00369, EC 2.6.1.44). Catalysed by alanine-glyoxylate transaminase / (R)-3-amino-2-methylpropionate-pyruvate transaminase: 124831983, AGT2; alanine-glyoxylate transaminase / serine-glyoxylate transaminase / serine-pyruvate transaminase: 124835222; glutamate--glyoxylate aminotransferase: 124833860.
(6) Glycine <=> L-Serine. 5,10-Methylenetetrahydrofolate + Glycine + H2O <=> Tetrahydrofolate + L-Serine (R00945, EC 2.1.2.1). Catalysed by glycine hydroxymethyltransferase: 124821686, 124825936, 124826150, 124827959, 124837964, 124841160, 124843998, 124846059.
(7) L-Serine + Glyoxylate <=> Hydroxypyruvate + Glycine (R00588, EC 2.6.1.45). Catalysed by alanine-glyoxylate transaminase / serine-glyoxylate transaminase / serine-pyruvate transaminase: 124835222.
(8) Hydroxypyruvate <=> D-Glycerate. D-Glycerate + NAD+ <=> Hydroxypyruvate + NADH + H+ (R01388, EC 1.1.1.29, 1.1.1.81). Catalysed by glycerate dehydrogenase: 124838214, HPR (124838222); glyoxylate/hydroxypyruvate reductase: 124847022. Alternatively: D-Glycerate + NADP+ <=> Hydroxypyruvate + NADPH + H+ (R01392, EC 1.1.1.79, 1.1.1.81). Catalysed by glyoxylate/hydroxypyruvate reductase: 124847022; glyoxylate/succinic semialdehyde reductase: GLYR2 (124843866), 124845690.
(9) D-Glycerate <=> 3-Phospho-D-glycerate. ATP + D-Glycerate <=> ADP + 3-Phospho-D-glycerate (R01514, EC 2.7.1.31). Catalysed by D-glycerate 3-kinase: LOC124828575 (124828575).
(10) From the product of step 7: Glycine <=> Ammonia. Glycine + Tetrahydrofolate + NAD+ <=> 5,10-Methylenetetrahydrofolate + Ammonia + CO2 + NADH + H+ (R01221, EC 1.4.1.27). Catalysed by glycine cleavage system P protein (glycine dehydrogenase): 124826076, 124839478; dihydrolipoyl dehydrogenase: 124835379, 124836797, LPD1 (124847262); glycine cleavage system T protein (aminomethyltransferase): LOC124833662 (124833662); glycine cleavage system H protein: 124823478, 124829135, 124838271.

Lycopene biosynthesis, geranylgeranyl-PP => lycopene (module M00097, partly present)
(1) Geranylgeranyl diphosphate <=> Prephytoene diphosphate. 2 Geranylgeranyl diphosphate <=> Diphosphate + Prephytoene diphosphate (R02065, EC 2.5.1.32). Catalysed by 15-cis-phytoene synthase: PSY (124830147), 124831204, 124846491, 124847379.
(2) Prephytoene diphosphate <=> 15-cis-Phytoene. Prephytoene diphosphate <=> Diphosphate + 15-cis-Phytoene (R04218, EC 2.5.1.32). Catalysed by 15-cis-phytoene synthase: PSY, 124831204, 124846491, 124847379.
(3) 15-cis-Phytoene <=> 15,9'-dicis-Phytofluene. 15-cis-Phytoene + Plastoquinone <=> 15,9'-dicis-Phytofluene + Plastoquinol (R09653, EC 1.3.5.5). Catalysed by 15-cis-phytoene desaturase: PDS3 (124820616).
(4) 15,9'-dicis-Phytofluene <=> 9,15,9'-tricis-zeta-Carotene. 15,9'-dicis-Phytofluene + Plastoquinone <=> 9,15,9'-tricis-zeta-Carotene + Plastoquinol (R09654, EC 1.3.5.5). Catalysed by 15-cis-phytoene desaturase: PDS3.
(5) 9,15,9'-tricis-zeta-Carotene <=> 9,9'-dicis-zeta-Carotene (R09655, EC 5.2.1.12). Catalysed by zeta-carotene isomerase: Z-ISO (124841671).
(6) 9,9'-dicis-zeta-Carotene <=> 7,9,9'-tricis-Neurosporene. 9,9'-dicis-zeta-Carotene + Quinone <=> 7,9,9'-tricis-Neurosporene + Hydroquinone (R09656, EC 1.3.5.6). Catalysed by zeta-carotene desaturase: ZDS (124828385).
(7) 7,9,9'-tricis-Neurosporene <=> 7,9,7',9'-tetracis-Lycopene. 7,9,9'-tricis-Neurosporene + Quinone <=> 7,9,7',9'-tetracis-Lycopene + Hydroquinone (R09658, EC 1.3.5.6). Catalysed by zeta-carotene desaturase: ZDS.
(8) 7,9,7',9'-tetracis-Lycopene <=> Lycopene. Reaction R07512.
(9) From the product of step 2: 15-cis-Phytoene <=> all-trans-Phytofluene. Reaction R09692.
